One subsystem of F2R14 (sirno/niche_expansion_data), a genome-scale metabolic model of an organism or community that the file does not name: 3 reactions and 2 genes.
The model file names no subsystems; reactions are grouped by the subsystem or pathway that their identifiers have in BiGG, VMH, KEGG or MetaCyc, so a group may be only a fragment of its pathway.

reaction | equation | compartment | EC | gene rule | PMID
Quinon:iron(III) oxidoreductase | 2 Fe3+ [extracellular space] + Ubiquinol [cytosol] → 2 Fe2+ [extracellular space] + 2 H+ [extracellular space] + Ubiquinone [cytosol] | several | - | - | -
Periplasmic Cytochromes Intracellular cytochrome electron transfer (proton coupled, 1 H+ in) | H+ [cytosol] + Ferricytochrome c [cytosol] + Periplasmic cytochromes c type - reduced [periplasm] → H+ [periplasm] + Ferrocytochrome C [cytosol] + Periplasmic cytochromes c type oxidized [periplasm] | several | - | SEED_fig_6666666_304703_peg_363 | -
Succinate dehydrogenase cytochrome b | Flavin adenine dinucleotide reduced + Ubiquinone → Flavin adenine dinucleotide oxidized + Ubiquinol | cytosol | - | SEED_fig_6666666_304703_peg_269 | -

Subsystem: Energy Metabolism